One subsystem of 761 (emmaatlls/git_repository_emma), a genome-scale metabolic model of an organism or community that the file does not name: 14 reactions and 11 genes.
The model file names no subsystems; reactions are grouped by the subsystem or pathway that their identifiers have in BiGG, VMH, KEGG or MetaCyc, so a group may be only a fragment of its pathway.

- 2-Oxoglutarate + L-Aspartate + O2 -> Erythro 3 HydroxyL aspartate + CO2 + Succinate in the cytosol. L Aspartate 3 hydroxylase, no gene assigned.
- L-2,4-Diaminobutanoate + Erythro 3 HydroxyL aspartate + L-Aspartate + Glycine + N5 hydroxyL ornithine + Ornithine + L-Serine + H+ -> Ferribactin Pputida KT2440 specific + 6 H2O in the cytosol. Ferribactin synthase  P putida specific, encoded by CMKDEE_01867 and CMKDEE_01868.
- Iron(III) chelated carboxymycobactin T (R=8 carbon, final carbon is carboxyl group) [extracellular space] + H+ [periplasm] -> Iron(III) chelated carboxymycobactin T (R=8 carbon, final carbon is carboxyl group) [periplasm] + H+ [cytosol]. Carboxymycobactin transport via ton system  extracellular, encoded by CMKDEE_00699 and CMKDEE_00700 and CMKDEE_01059.
- ATP [cytosol] + Iron(III) chelated carboxymycobactin T (R=8 carbon, final carbon is carboxyl group) [periplasm] + H2O [cytosol] -> ADP [cytosol] + Iron(III) chelated carboxymycobactin T (R=8 carbon, final carbon is carboxyl group) [cytosol] + H+ [cytosol] + Phosphate [cytosol]. Carboxymycobactin transport via ABC system  periplasm, encoded by CMKDEE_01164.
- Carboxymycobactin T (R=8 carbon, final carbon is carboxyl group) [cytosol] + H+ [periplasm] -> Carboxymycobactin T (R=8 carbon, final carbon is carboxyl group) [periplasm] + H+ [cytosol]. Carboxymycobactin secretion  to periplasm, no gene assigned.
- Carboxymycobactin T (R=8 carbon, final carbon is carboxyl group) [periplasm] + H+ [periplasm] -> Carboxymycobactin T (R=8 carbon, final carbon is carboxyl group) [extracellular space] + H+ [cytosol]. Carboxymycobactin secretion  to extracellular, no gene assigned.
- ATP [cytosol] + Fe(III)dicitrate [periplasm] + H2O [cytosol] -> ADP [cytosol] + Fe(III)dicitrate [cytosol] + H+ [cytosol] + Phosphate [cytosol]. Iron transport from ferric dicitrate via ABC system  periplasm, encoded by CMKDEE_01164.
- 2 Citrate + Iron (Fe3+) <-> Fe(III)dicitrate in the cytosol. Ferric dicitrate chelation, spontaneous (no gene).
- 2 Fe(III)dicitrate + Reduced FMN -> 4 Citrate + 2 Fe2+ + FMN C17H19N4O9P + 2 H+ in the cytosol. Ferric dicitrate reductase  fmn, encoded by CMKDEE_02587.
- NADH + O2 + Ornithine -> H2O + N5 hydroxyL ornithine + NAD+ in the cytosol. L ornithine 5 monooxygenase, no gene assigned.
- Ferribactin Pputida KT2440 specific -> Pyoverdine precursor I in the periplasm. Pyoverdine maduration I, encoded by CMKDEE_00435.
- Pyoverdine precursor I -> Pyoverdine P putida specific in the periplasm. Pyoverdine maduration 2, no gene assigned.
- ATP [cytosol] + H2O [cytosol] + Pyoverdine P putida specific [periplasm] -> ADP [cytosol] + H+ [cytosol] + Phosphate [cytosol] + Pyoverdine P putida specific [extracellular space]. Pyoverdine export system, encoded by CMKDEE_00779 and CMKDEE_01832 and CMKDEE_01833.
- Iron (Fe3+) + Pyoverdine P putida specific <-> Ferrypyoverdine P putida KT2440 specific in the extracellular space. Ferripyoverdine complex formation  P putida KT2440 specific, spontaneous (no gene).

Genes: CMKDEE_01164, CMKDEE_00699, CMKDEE_00700, CMKDEE_01059, CMKDEE_01867, CMKDEE_01868, CMKDEE_02587, CMKDEE_00779, CMKDEE_01832, CMKDEE_01833, CMKDEE_00435

Subsystem: Iron uptake and metabolism